beta-Lactam resistance - Anabaena sp. YBS01
KEGG pathway ann01501
Organism: Anabaena sp. YBS01 (Prokaryotes > Bacteria > Cyanobacteriota > Anabaena)
Genes are placed on KEGG's reference pathway by orthology. The organism may not use every step.
Only part of this genome's gene assignments is listed here.
Class: Human Diseases > Drug resistance: antimicrobial

Interactions and regulation (reference wiring, genes placed by orthology):
  Key: -> activation, -| inhibition, => induced expression, =| repressed expression, --- binding, -+- dissociation, ..> indirect effect, -/- lost interaction, ... state change.
  blaOXA -| beta-Lactam antibiotics
  beta-Lactam antibiotics -| mrdA; EH233_17390 [acrA]

Genes:
  nagZ (EH233_01110): beta-N-acetylhexosaminidase [K01207; EC 3.2.1.52]
  EH233_17390: efflux RND transporter periplasmic adaptor subunit [K03585]
  mrdA (EH233_15625): penicillin-binding protein 2 [K05515; EC 3.4.16.4]
  blaOXA (EH233_05910): beta-lactamase class D [K17838; EC 3.5.2.6]
